Exchange/demand reaction in Shigella flexneri 2002017
Subsystem of AGORA 1.03 Shigella flexneri 2002017, a genome-scale metabolic model of Shigella flexneri 2002017. It holds 204 reactions and 98 genes.

reaction | equation | compartment | EC | gene rule | PMID
Demand for ATP, Cytosolic | ATP + H2O => ADP + H+ + phosphate | cytosol | - | - | -
DNA replication | => DNA replication | cytosol | - | g.2556.peg.2543 and g.2556.peg.568 and g.2556.peg.2306 and g.2556.peg.3923 and unknown genes and g.2556.peg.3763 and unknown gene and g.2556.peg.3540 and unknown gene and g.2556.peg.2632 and g.2556.peg.1982 and g.2556.peg.4323 and g.2556.peg.5214 and unknown gene and g.2556.peg.4093 and g.2556.peg.3297 and unknown genes and g.2556.peg.1075 and g.2556.peg.441 and g.2556.peg.4767 and unknown gene | -
Protein biosynthesis | => Protein biosynthesis | cytosol | - | g.2556.peg.3333 and g.2556.peg.3680 and g.2556.peg.3947 and g.2556.peg.4564 and g.2556.peg.3990 and g.2556.peg.3563 and g.2556.peg.3573 and g.2556.peg.1747 and g.2556.peg.3780 and g.2556.peg.3944 and g.2556.peg.3233 and g.2556.peg.850 and g.2556.peg.3378 and g.2556.peg.3660 and g.2556.peg.3231 and g.2556.peg.84 and g.2556.peg.4960 and g.2556.peg.3764 and g.2556.peg.3048 and g.2556.peg.3237 and g.2556.peg.3083 and g.2556.peg.4942 and g.2556.peg.4868 and g.2556.peg.3312 and g.2556.peg.426 and g.2556.peg.1550 and g.2556.peg.3892 and g.2556.peg.2669 and g.2556.peg.401 and g.2556.peg.2432 and g.2556.peg.3132 and g.2556.peg.3009 and g.2556.peg.1762 and g.2556.peg.3636 and unknown gene and g.2556.peg.3657 and g.2556.peg.3500 and g.2556.peg.764 and unknown gene and g.2556.peg.2526 and g.2556.peg.3468 and g.2556.peg.4518 and g.2556.peg.3867 and g.2556.peg.3817 and g.2556.peg.4259 and g.2556.peg.1068 and g.2556.peg.33 and g.2556.peg.3017 and g.2556.peg.2654 and g.2556.peg.3510 and g.2556.peg.3992 and g.2556.peg.3819 and g.2556.peg.3428 and g.2556.peg.3079 and g.2556.peg.2676 and g.2556.peg.1166 and unknown gene and g.2556.peg.985 and g.2556.peg.5270 and g.2556.peg.3599 and g.2556.peg.5065 and g.2556.peg.4364 and g.2556.peg.624 and g.2556.peg.3276 and g.2556.peg.2527 and g.2556.peg.3603 and g.2556.peg.4381 and g.2556.peg.3816 and g.2556.peg.2842 and g.2556.peg.3651 and g.2556.peg.3937 and unknown gene and g.2556.peg.3537 and g.2556.peg.4731 and g.2556.peg.1071 and g.2556.peg.3096 and g.2556.peg.1240 | -
RNA transcription | => RNA transcription | cytosol | - | g.2556.peg.4195 and g.2556.peg.2279 and unknown genes and g.2556.peg.3446 and g.2556.peg.4255 and g.2556.peg.2829 and g.2556.peg.2980 and g.2556.peg.3692 and unknown gene and g.2556.peg.3196 and g.2556.peg.2879 and g.2556.peg.2613 | -
Boundary reactions, cytosol, leaves the system: 5-deoxyribose; 5-Methylthio-D-ribose; 5-Deoxyadenosine; L-homocysteine.
Boundary reactions, cytosol, both ways: 4,5-dihydroxy-2,3-pentanedione; Produced biomass.
Boundary reactions, extracellular space, both ways: 1,5-Diaminopentane; meso-2,6-Diaminoheptanedioate; 2-Dehydro-3-deoxy-D-gluconate; 2-Hydroxyphenylacetate; (3,4-dihydroxyphenyl)acetate; L-dopa; 3-Hydroxyphenylacetate; 3-methyl-2-oxopentanoate; 4-Aminobutanoate; 4-Aminobenzoate; 4-hydroxybenzoate; 5-hydroxy-L-tryptophan; 5-Methylthioadenosine; 7-Dehydrochenodeoxycholate; 3alpha,12alpha-Dihydroxy-7-oxo-5beta-cholanate; chenodeoxycholate; L-cysteate(1-); acetate; acetaldehyde; N-acetyl-D-glucosamine; N-acetylneuraminate; Adenosine; Adenosylcobalamin; 2-Oxoglutarate; D-alanine; L-alanine; L-alanyl-L-aspartate; L-alanyl-L-glutamine; L-alanyl-L-glutamate; L-alanylglycine; L-alanyl-L-histidine; L-alanyl-L-leucine; L-alanyl-L-threonine; L-arabinose; Arbutin; L-argininium(1+); L-asparagine; arsenite; arsenate; L-aspartate(1-); butanesulfonate; calcium(2+); Cob(I)alamin; Cob(II)alamin; Cadmium; L-cysteinylglycine; Cholate; Citrate; Chloride; carbon dioxide; Co2+; L-Carnitine; crotonobetaine; Cu2+; L-cysteine; Cytidine; 2-deoxyadenosine; Deoxycytidine; Deoxyguanosine; 2,3-dihydroxicinnamic acid; 3-(2,3-Dihydroxyphenyl)propanoate; Deoxyinosine; dopaminium(1+); 2-deoxy-D-ribose; Deoxyuridine; ethanesulfonate; ethanol; Fe2+; Fe3+; Ferrichrome; Formate; D-Fructose; L-Fucose 1-phosphate; Fumarate; D-Glucose 6-phosphate; D-Galactose; D-Galactarate; D-Galactonate; galactitol; D-Galacturonate; D-Glucosamine; gamma-butyrobetaine; glycolaldehyde; D-glucose; D-gluconate; D-glucarate(2-); D-glucuronate; L-glutamine; L-glutamate(1-); Glycine; Glycyl-L-asparagine; Glycyl-L-aspartate; Glycerol; Glycerol 3-phosphate; glycolate; Gly-Cys; Glycyl-L-glutamine; Glycyl-L-glutamate; Glycylleucine; Glycyl-L-methionine; Glycylphenylalanine; Glycylproline; Glycyl-L-tyrosine; Guanosine; Reduced glutathione; Guanine; proton; Water; Hydrogen sulfide; Hexadecanoate (n-C16:0); hexanesulfonate; Hg2+; L-histidine; histamium; Hypoxanthine; L-isoleucine; Indole; Inosine; Isethionic acid; potassium; (R)-lactate; (S)-lactate; L-leucine; L-lysinium(1+); (S)-malate(2-); Maltose; Maltohexaose; maltotriose; D-Mannose; D-Mannose 6-phosphate; Melibiose; D-Methionine; L-methionine; L-methionyl-L-alanine; L-methionine-R-sulfoxide; L-Methionine Sulfoxide; magnesium; Mn2+; D-Mannitol; 3-(n-Morpholino)Propanesulfonic Acid; methanesulfonate; Sodium; Nicotinate; Ammonium; NMN; Nitrite; Nitrate; O2; octadecanoate (n-C18:0); Ornithine.
Boundary reactions, extracellular space, both ways: Lead; L-phenylalanine; hydrogenphosphate; (R)-Pantothenate; propionate; Diphosphate; Phenylpropanoate; L-proline; Putrescine; Pyridoxamine; Pyridoxal; Pyridoxine; D-ribose; L-Rhamnose; Salicin; D-glucitol; D-serine; L-serine; sulfate; Spermidine; serotonin(1+); Succinate; Sucrose; sulfoacetate; Taurine; Thiamin; L-threonine; Thymidine; trimethylamine; Trimethylamine N-oxide; Trehalose; L-tryptophan; tryptaminium; thiosulfate(2-); tetradecanoate (n-C14:0); tyraminium; L-tyrosine; uracil; Urea; Uridine; L-valine; Xanthine; aldehydo-D-xylose; Zinc.

Genes: g.2556.peg.2543, g.2556.peg.568, g.2556.peg.2306, g.2556.peg.3923, g.2556.peg.3763, g.2556.peg.3540, g.2556.peg.2632, g.2556.peg.1982, g.2556.peg.4323, g.2556.peg.5214, g.2556.peg.4093, g.2556.peg.3297, g.2556.peg.1075, g.2556.peg.441, g.2556.peg.4767, g.2556.peg.3333, g.2556.peg.3680, g.2556.peg.3947, g.2556.peg.4564, g.2556.peg.3990, g.2556.peg.3563, g.2556.peg.3573, g.2556.peg.1747, g.2556.peg.3780, g.2556.peg.3944, g.2556.peg.3233, g.2556.peg.850, g.2556.peg.3378, g.2556.peg.3660, g.2556.peg.3231, g.2556.peg.84, g.2556.peg.4960, g.2556.peg.3764, g.2556.peg.3048, g.2556.peg.3237, g.2556.peg.3083, g.2556.peg.4942, g.2556.peg.4868, g.2556.peg.3312, g.2556.peg.426, g.2556.peg.1550, g.2556.peg.3892, g.2556.peg.2669, g.2556.peg.401, g.2556.peg.2432, g.2556.peg.3132, g.2556.peg.3009, g.2556.peg.1762, g.2556.peg.3636, g.2556.peg.3657, g.2556.peg.3500, g.2556.peg.764, g.2556.peg.2526, g.2556.peg.3468, g.2556.peg.4518, g.2556.peg.3867, g.2556.peg.3817, g.2556.peg.4259, g.2556.peg.1068, g.2556.peg.33, g.2556.peg.3017, g.2556.peg.2654, g.2556.peg.3510, g.2556.peg.3992, g.2556.peg.3819, g.2556.peg.3428, g.2556.peg.3079, g.2556.peg.2676, g.2556.peg.1166, g.2556.peg.985, g.2556.peg.5270, g.2556.peg.3599, g.2556.peg.5065, g.2556.peg.4364, g.2556.peg.624, g.2556.peg.3276, g.2556.peg.2527, g.2556.peg.3603, g.2556.peg.4381, g.2556.peg.3816, g.2556.peg.2842, g.2556.peg.3651, g.2556.peg.3937, g.2556.peg.3537, g.2556.peg.4731, g.2556.peg.1071, g.2556.peg.3096, g.2556.peg.1240, g.2556.peg.4195, g.2556.peg.2279, g.2556.peg.3446, g.2556.peg.4255, g.2556.peg.2829, g.2556.peg.2980, g.2556.peg.3692, g.2556.peg.3196, g.2556.peg.2879, g.2556.peg.2613